CoA synthesis in Staphylococcus aureus A6300
Subsystem of AGORA2 Staphylococcus aureus A6300, a genome-scale metabolic model of Staphylococcus aureus A6300, version 2.01. It holds 11 reactions and 10 genes.

- apoprotein + Coenzyme A → acyl carrier protein + proton + adenosine 3,5-bismonophosphate(4-) in the cytosol. acyl-carrier protein synthase (EC 2.7.8.7), encoded by SAIG_RS14865. MetaNetX MNXR81542.
- 3-methyl-2-oxobutanoate + Water + 5,10-Methylenetetrahydrofolate → 2-Dehydropantoate + 5,6,7,8-Tetrahydrofolate in the cytosol. 3-methyl-2-oxobutanoate hydroxymethyltransferase (EC 2.1.2.11), encoded by 553571.3.475.peg. MetaNetX MNXR3626.
- 2-Dehydropantoate + proton + Nicotinamide adenine dinucleotide phosphate - reduced → Nicotinamide adenine dinucleotide phosphate + (R)-Pantoate in the cytosol. 2-dehydropantoate 2-reductase (EC 1.1.1.169), encoded by 553571.3.1480.peg or 553571.3.474.peg.
- beta-alanine + ATP + (R)-Pantoate → AMP + proton + (R)-Pantothenate + Diphosphate in the cytosol. pantothenate synthase (EC 6.3.2.1), encoded by 553571.3.476.peg. MetaNetX MNXR4088.
- ATP + (R)-Pantothenate → D-4-Phosphopantothenate + ADP + proton in the cytosol. Pantothenate Kinase (EC 2.7.1.33), encoded by 553571.3.684_8.peg. Rhea 16376; KEGG R03018; MetaNetX MNXR103050.
- D-4-Phosphopantothenate + ATP + L-cysteine → N-((R)-4-Phosphopantothenoyl)-L-cysteine + AMP + proton + Diphosphate in the cytosol. Phosphopantothenate-Cysteine Ligase (EC 6.3.2.-, 6.3.2.5), encoded by SAIG_RS17970. Rhea 25159; KEGG R04230; MetaNetX MNXR103120.
- N-((R)-4-Phosphopantothenoyl)-L-cysteine + proton → Carbon dioxide + Pantetheine 4-phosphate in the cytosol. Phosphopantothenoylcysteine Decarboxylase (EC 4.1.1.36), encoded by 553571.3.2670.peg. Rhea 16796; KEGG R03269; MetaNetX MNXR103098.
- ATP + proton + Pantetheine 4-phosphate → Dephospho-CoA + Diphosphate in the cytosol. Phosphopantetheine Adenylyltransferase (Ec 2.7.7.3), encoded by 553571.3.162_15.peg. MetaNetX MNXR4514.
- ATP + Dephospho-CoA → ADP + Coenzyme A + proton in the cytosol. Dephospho Coenzyme A Kinase (EC 2.7.1.24), encoded by 553571.3.963_12.peg. Rhea 18248; KEGG R00130; MetaNetX MNXR97762.
- ATP + pantetheine ⇌ ADP + proton + Pantetheine 4-phosphate in the cytosol. ATP:Pantothenate 4-Phosphotransferase (EC 2.7.1.33), encoded by 553571.3.684_8.peg. MetaNetX MNXR5843.
- D-4-Phosphopantothenate + CTP + L-cysteine → N-((R)-4-Phosphopantothenoyl)-L-cysteine + CMP + proton + Diphosphate in the cytosol. (R)-4-Phosphopantothenate:L-Cysteine Ligase Ec:6.3.2.5, encoded by 553571.3.2670.peg. MetaNetX MNXR4400.